One subsystem of 818.1357 (emmamglass/ProbioticsAndWomensHealth), a genome-scale metabolic model of Bacteroides thetaiotaomicron: 18 reactions and 23 genes.
The model file names no subsystems; reactions are grouped by the subsystem or pathway that their identifiers have in BiGG, VMH, KEGG or MetaCyc, so a group may be only a fragment of its pathway.
The model names genes by KEGG entries, such as lgo:JCM16774_2166. These are probably homologs, not this organism's own genes.

- Co2+ + Sirohydrochlorin ⇌ Cobalt-precorrin 2 + 2 H+ in the cytosol. Anaerobic Cobalt Chelatase (EC 4.99.1.3), encoded by lgo:JCM16774_2166 or kal:KALB_1452.
- Protochlorophyllide + H2O + ATP + H+ ⇌ Chlorophyllide + ADP + Phosphate in the cytosol. Atp-Dependent Ferredoxin:Protochlorophyllide-A 7,8-Oxidoreductase (EC 1.18.-.-, 1.3.7.7), encoded by hcv:FTV88_2641.
- L-Glutamate1-semialdehyde ⇌ 5-Aminolevulinate in the cytosol. (S)-4-Amino-5-oxopentanoate 4,5-aminomutase (EC 5.4.3.8), encoded by dar:Daro_1245.
- UroporphyrinogenI + 4 H+ → CoproporphyrinogenI + 4 CO2 in the cytosol. RXN-10642 (EC 4.1.1.37), encoded by bth:BT_0343.
- Cobinamide + ATP ⇌ Triphosphate + Adenosyl cobinamide in the cytosol. ATP:cobinamide Cobeta-adenosyltransferase (EC 2.5.1.17), encoded by bth:BT_2760.
- Cob(I)yrinate diamide + ATP ⇌ Adenosyl cobyrinate diamide + Triphosphate in the cytosol. ATP:cob(I)yrinic acid-a,c-diamide Cobeta-adenosyltransferase (EC 2.5.1.17), encoded by bth:BT_2760.
- Cbl + ATP ⇌ Calomide + Triphosphate in the cytosol. Atp:Cob(I)Alamin Co-Beta-Adenosyltransferase (EC 2.5.1.17), encoded by bth:BT_2760.
- Mg + Protoporphyrin + H2O + ATP ⇌ Mg-protoporphyrin IX + ADP + Phosphate + 3 H+ in the cytosol. Magnesium-protoporphyrin IX chelatase (EC 6.6.1.1), encoded by dsy:DSY3869 or msj:MSSAC_0809 or paut:Pdca_14000 or mka:MK0192.
- Hydrogenobyrinate diamide + H2O + ATP + Co2+ ⇌ Cob(II)yrinate diamide + ADP + Phosphate + 5 H+ in the cytosol. Hydrogenobyrinic-Acid-A,C-Diamide:Cobalt Cobalt-Ligase (Adp-Forming) (EC 6.6.1.2), encoded by btho:Btheta7330_01992.
- Hydroxymethylbilane ⇌ H2O + UroporphyrinogenIII in the cytosol. Hydroxymethylbilane hydro-lyase(cyclizing) (EC 4.2.1.75), encoded by ial:IALB_0540 or bcae:A4V03_18465.
- UroporphyrinogenIII + 4 H+ → CoproporphyrinogenIII + 4 CO2 in the cytosol. Uroporphyrinogen Iii Decarboxylase (EC 4.1.1.37), encoded by bth:BT_0343.
- 2 S-Adenosyl-L-methionine + CoproporphyrinogenIII ⇌ ProtoporphyrinogenIX + 2 5'-Deoxyadenosine + 2 CO2 + 2 L-Methionine in the cytosol. Coproporphyrinogen-Iii:S-Adenosyl-L-Methionine Oxidoreductase(Decarboxylating) (EC 1.3.98.3, 1.3.99.22), encoded by pet:PEIBARAKI_5567 or csr:Cspa_c34350.
- Cobalt-precorrin 5B + S-Adenosyl-L-methionine ⇌ Cobalt-precorrin 6 + S-Adenosyl-homocysteine + H+ in the cytosol. S-Adenosyl-L-Methionine:Cobalt-Precorrin-5B (C1)-Methyltransferase (EC 2.1.1.195), encoded by pth:PTH_0951 or fpr:FP2_02770 or fpa:FPR_29210.
- Precorrin 3B + S-Adenosyl-L-methionine ⇌ Precorrin 4 + S-Adenosyl-homocysteine + 2 H+ in the cytosol. S-Adenosyl-L-methionine:precorrin-3B C17-methyltransferase (EC 2.1.1.131), encoded by ful:C4N20_15045.
- Cobalt-precorrin 3 + S-Adenosyl-L-methionine ⇌ Cobalt-precorrin 4 + S-Adenosyl-homocysteine + H+ in the cytosol. precorrin-3B C17-methyltransferase (EC 2.1.1.131), encoded by ful:C4N20_15045.
- 4 Fe2+ + O2 + 4 H+ ⇌ 4 fe3 + 2 H2O in the cytosol. Ferroxidase, Iron Ii:Oxygen Oxidoreductase (EC 1.16.3.1), encoded by pbor:BSF38_03864 or bth:BT_3823.
- Dimethylbenzimidazole + Nicotinate ribonucleotide ⇌ H+ + Niacin + alpha-Ribazole 5'-phosphate in the cytosol. CobT (EC 2.4.2.21), encoded by haxi:HAALTHF_42550n.
- alpha-Ribazole 5'-phosphate + H2O → alpha-Ribazole + Phosphate in the cytosol. alpha-ribazole 5-phosphate phosphatase (EC 3.1.3.73), encoded by mvz:myaer102_25750.

Genes: lgo:JCM16774_2166, kal:KALB_1452, hcv:FTV88_2641, dar:Daro_1245, bth:BT_0343, bth:BT_2760, pet:PEIBARAKI_5567, csr:Cspa_c34350, dsy:DSY3869, msj:MSSAC_0809, paut:Pdca_14000, mka:MK0192, mvz:myaer102_25750, btho:Btheta7330_01992, ial:IALB_0540, bcae:A4V03_18465, pth:PTH_0951, fpr:FP2_02770, fpa:FPR_29210, pbor:BSF38_03864, bth:BT_3823, ful:C4N20_15045, haxi:HAALTHF_42550n

Subsystem: Porphyrin and chlorophyll metabolism